Thiamine metabolism in Streptococcus pneumoniae OXC141
Subsystem of AGORA2 Streptococcus pneumoniae OXC141, a genome-scale metabolic model of Streptococcus pneumoniae OXC141, version 2.01. It holds 9 reactions and 12 genes.

1. tRNA uracil 4-sulfurtransferase
   Adenylyl-[ThiS protein] + S-sulfanylcysteine-[IscS protein] + NADPH <=> AMP + HS-[IscS protein] + NADP+ + Thiocarboxy-[ThiS protein]  (cytosol)
   Genes: 869215.3.916_15.peg

2. thiazole phosphate synthesis
   ATP + L-cysteine + 1-deoxy-D-xylulose 5-phosphate + L-tyrosine => 4-Hydroxy-benzyl alcohol + 4-Methyl-5-(2-phosphoethyl)-thiazole + L-alanine + AMP + CO2 + H2O + H+ + Diphosphate  (cytosol)
   Genes: unknown genes and SPNOXC_RS05395 and unknown genes

3. thiamine-phosphate diphosphorylase, EC 2.5.1.3
   2-Methyl-4-amino-5-hydroxymethylpyrimidine diphosphate + 4-Methyl-5-(2-phosphoethyl)-thiazole + H+ => Diphosphate + Thiamin monophosphate  (cytosol)
   Genes: SPNOXC_RS03510 or SPNOXC_RS03475

4. Thiamine-phosphate diphosphorylase
   2-Methyl-4-amino-5-hydroxymethylpyrimidine diphosphate + 4-Methyl-5-[2-(phosphonooxy)ethyl]-1,3-thiazole-2-carboxylate + 2 H+ <=> CO2 + Diphosphate + Thiamin monophosphate  (cytosol)
   Genes: 869215.3.749_5.peg or 869215.3.756_5.peg

5. Thiamin Pyrophosphokinase (Ec 2.7.6.2)
   ATP + Thiamin => AMP + H+ + Thiamine diphosphate  (cytosol)
   Genes: SPNOXC_RS09535

6. thiaminase, EC 3.5.99.2
   H2O + Thiamin => 4-Amino-5-hydroxymethyl-2-methylpyrimidine + 4-Methyl-5-(2-hydroxyethyl)-thiazole + H+  (cytosol)
   Genes: SPNOXC_RS03495

7. hydroxymethylpyrimidine kinase (ATP), EC 2.7.1.49
   4-Amino-5-hydroxymethyl-2-methylpyrimidine + ATP => 4-Amino-2-methyl-5-phosphomethylpyrimidine + ADP + H+  (cytosol)
   Genes: SPNOXC_RS03515

8. phosphomethylpyrimidine kinase, EC 2.7.4.7
   4-Amino-2-methyl-5-phosphomethylpyrimidine + ATP => 2-Methyl-4-amino-5-hydroxymethylpyrimidine diphosphate + ADP  (cytosol)
   Genes: 869215.3.757_18.peg

9. hydroxyethylthiazole kinase, EC 2.7.1.50
   4-Methyl-5-(2-hydroxyethyl)-thiazole + ATP => 4-Methyl-5-(2-phosphoethyl)-thiazole + ADP + H+  (cytosol)
   Genes: SPNOXC_RS03470 or SPNOXC_RS03505

Genes: SPNOXC_RS03470, SPNOXC_RS03505, SPNOXC_RS03515, 869215.3.757_18.peg, 869215.3.916_15.peg, SPNOXC_RS05395, SPNOXC_RS09535, SPNOXC_RS03495, SPNOXC_RS03510, SPNOXC_RS03475, 869215.3.749_5.peg, 869215.3.756_5.peg